Vitamin B12 metabolism in Staphylococcus aureus subsp aureus CIGC341D
Subsystem of AGORA2 Staphylococcus aureus subsp aureus CIGC341D, a genome-scale metabolic model of Staphylococcus aureus subsp aureus CIGC341D, version 2.01. It holds 11 reactions and 3 genes.

1. Cobinamide adenyltransferase (CBIAT), EC 2.5.1.17
   ATP + Cobinamide + proton <-> Adenosyl cobinamide + triphosphate(5-)  (cytosol)
   MetaNetX MNXR81868

2. Adenosyl cobinamide kinase (ADOCBIK), EC 2.7.1.156
   Adenosyl cobinamide + ATP -> Adenosyl cobinamide phosphate + ADP + proton  (cytosol)
   MetaNetX MNXR81559

3. Adenosyl cobinamide phosphate guanyltransferase (ACBIPGT), EC 2.7.1.156
   Adenosyl cobinamide phosphate + GTP + proton -> Adenosine-GDP-cobinamide + Diphosphate  (cytosol)
   MetaNetX MNXR356

4. Adenosylcobalamin 5-phosphate synthase (ADOCBLS), EC 3.1.3.73
   Adenosine-GDP-cobinamide + N1-(alpha-D-ribosyl)-5,6-dimethylbenzimidazole -> Adenosylcobalamin + GMP + proton  (cytosol)
   MetaNetX MNXR81563

5. cob(I)alamin adenosyltransferase (CBLAT), EC 2.5.1.17
   ATP + Cob(I)alamin + proton <-> Adenosylcobalamin + triphosphate(5-)  (cytosol)
   MetaNetX MNXR81874

6. Oxygen Independent coproporphyrinogen-III oxidase (CPPPGO2), EC 1.3.99.22
   2 S-Adenosyl-L-methionine + Coproporphyrinogen III -> 2 Carbon dioxide + 2 5-Deoxyadenosine + 2 L-methionine + Protoporphyrinogen IX  (cytosol)
   MetaNetX MNXR1273

7. alpha-ribazole 5-phosphate phosphatase (RZ5PP), EC 3.1.3.-
   N1-(5-Phospho-alpha-D-ribosyl)-5,6-dimethylbenzimidazole + Water -> hydrogenphosphate + N1-(alpha-D-ribosyl)-5,6-dimethylbenzimidazole  (cytosol)
   MetaNetX MNXR4671

8. S adenosyl L methionine uroporphyrinogen III C methyltransferase (UPP3MT3)
   S-Adenosyl-L-methionine + Uroporphyrinogen III <-> S-Adenosyl-L-homocysteine + proton + Precorrin 1  (cytosol)
   Genes: DH45_RS05585
   MetaNetX MNXR5475

9. S adenosyl L methionine precorrin 1 C methyltransferase (P1CM)
   S-Adenosyl-L-methionine + Precorrin 1 <-> S-Adenosyl-L-homocysteine + dihydrosirohydrochlorin  (cytosol)
   Genes: DH45_RS05585
   MetaNetX MNXR6043

10. sirohydrochlorin dehydrogenase (NAD) (SHCHD2), EC 1.3.1.76, 2.1.1.107
   dihydrosirohydrochlorin + Nicotinamide adenine dinucleotide -> proton + Nicotinamide adenine dinucleotide - reduced + sirohydrochlorin  (cytosol)
   Genes: 931456.3.274_2.peg or 931456.3.486_1.peg
   MetaNetX MNXR69898

11. sirohydrochlorin ferrochelatase (SHCHF), EC 2.1.1.107, 1.3.1.76, 4.99.1.4
   Fe2+ + sirohydrochlorin -> 3 proton + Siroheme  (cytosol)
   MetaNetX MNXR69900